miBC2022_Adlercreutzia_aquisgranensis_DSM108611-draft (thh32/MiMiC2): L-methionine biosynthesis I
Organism: an organism or community that the file does not name
21 reactions and 4 genes.

1. Succinyl-CoA:L-homoserine O-succinyltransferase, EC 2.3.1.46
   Succinyl-CoA + L-Homoserine => CoA + O-Succinyl-L-homoserine  (cytosol)
   Genes: NODE_3_length_224018_cov_390.624977_100720_99809

2. O-Succinyl-L-homoserine succinate-lyase (deaminating; 2-oxobutanoate-forming), EC 2.5.1.48
   H2O + O-Succinyl-L-homoserine => H+ + NH3 + 2-Oxobutyrate + Succinate  (cytosol)
   Genes: NODE_3_length_224018_cov_390.624977_101967_100753

3. O-Succinyl-L-homoserine succinate-lyase (adding cysteine), EC 2.5.1.48
   H+ + Succinate + Cystathionine <=> L-Cysteine + O-Succinyl-L-homoserine  (cytosol)
   Genes: NODE_3_length_224018_cov_390.624977_101967_100753

4. L-Cysteine hydrogen-sulfide-lyase (deaminating; pyruvate-forming), EC 4.4.1.13, 4.4.1.6, 4.4.1.8
   H2O + L-Cysteine => Pyruvate + H+ + NH3 + H2S  (cytosol)
   Genes: NODE_3_length_224018_cov_390.624977_102018_100798

5. L-Cystine L-Cysteine-lyase (deaminating), EC 4.4.1.13, 4.4.1.6, 4.4.1.8
   H2O + L-Cystine <=> Pyruvate + NH3 + Thiocysteine  (cytosol)
   Genes: NODE_3_length_224018_cov_390.624977_102018_100798

6. O4-succinyl-L-homoserine:hydrogen sulfide S-(3-amino-3-carboxypropyl)transferase, EC 2.5.1.48
   H2S + O-Succinyl-L-homoserine <=> Homocysteine + Succinate  (cytosol)
   Genes: NODE_3_length_224018_cov_390.624977_101967_100753

7. O4-succinyl-L-homoserine:L-selenocysteine Se-(3-amino-3-carboxypropyl)transferase, EC 2.5.1.48
   Selenocysteine + O-Succinylhomoserine <=> H+ + Succinate + Selenocystathionine  (cytosol)
   Genes: NODE_3_length_224018_cov_390.624977_101967_100753

8. O-succinylhomoserine lyase (methanethiol), EC 2.5.1.48
   MTTL + O-Succinyl-L-homoserine <=> H+ + L-Methionine + Succinate  (cytosol)
   Genes: NODE_3_length_224018_cov_390.624977_101967_100753

9. O-Succinyl-L-homoserine succinate-lyase (adding cysteine), EC 2.5.1.48
   L-Cysteine + O-Succinyl-L-homoserine <=> H+ + Succinate + (2R)-2-azaniumyl-4-{[(2R)-2-azaniumyl-2-carboxylatoethyl]sulfanyl}butanoate  (cytosol)
   Genes: NODE_3_length_224018_cov_390.624977_101967_100753

10. L-cystathionine L-homocysteine-lyase (deaminating; pyruvate-forming), EC 4.4.1.13, 4.4.1.6, 4.4.1.8
   H2O + (2R)-2-azaniumyl-4-{[(2R)-2-azaniumyl-2-carboxylatoethyl]sulfanyl}butanoate => Pyruvate + NH3 + Homocysteine  (cytosol)
   Genes: NODE_3_length_224018_cov_390.624977_102018_100798

11. 5-Methyltetrahydropteroyltri-L-glutamate:L-homocysteine S-methyltransferase, EC 2.1.1.14
   Homocysteine + 5-Methyltetrahydropteroyltri-L-glutamate => L-Methionine + Tetrahydropteroyltri-L-glutamate  (cytosol)

12. 5-methyltetrahydropteroyltri-L-glutamate:L-selenohomocysteine Se-methyltransferase, EC 2.1.1.14
   5-Methyltetrahydropteroyltri-L-glutamate + Selenohomocysteine <=> Tetrahydropteroyltri-L-glutamate + Selenomethionine  (cytosol)

13. Selenocystathionine L-homocysteine-lyase (deaminating), EC 4.4.1.13, 4.4.1.6, 4.4.1.8
   H2O + Selenocystathionine => Pyruvate + NH3 + Selenohomocysteine  (cytosol)
   Genes: NODE_3_length_224018_cov_390.624977_102018_100798

14. O-Acetylhomoserine succinate-lyase (adding cysteine), EC 2.5.1.48
   Selenocysteine + O-Acetylhomoserine <=> H+ + Acetate + Selenocystathionine  (cytosol)
   Genes: NODE_3_length_224018_cov_390.624977_101967_100753

15. O3-Acetyl-L-serine acetate-lyase (adding hydrogen sulfide), EC 2.5.1.47
   O-Acetyl-L-serine + H2S2O3 <=> H+ + Acetate + S-sulfocysteine  (cytosol)
   Genes: NODE_1_length_350646_cov_409.063520_50277_51200 or NODE_3_length_224018_cov_390.624977_101967_100753

16. O-Acetyl-L-homoserine succinate-lyase (adding cysteine), EC 2.5.1.48
   O-Acetyl-L-homoserine + L-Cysteine <=> H+ + Acetate + Cystathionine  (cytosol)
   Genes: NODE_3_length_224018_cov_390.624977_101967_100753

17. Cystathionine L-homocysteine-lyase (deaminating), EC 4.4.1.13, 4.4.1.6, 4.4.1.8
   H2O + Cystathionine => Pyruvate + NH3 + Homocysteine  (cytosol)
   Genes: NODE_3_length_224018_cov_390.624977_102018_100798

18. O-phosphorylhomoserine:selenocysteine Se-(3-amino-3-carboxypropyl)transferase, EC 2.5.1.48
   Selenocysteine + O-Phosphorylhomoserine <=> H+ + Phosphate + Selenocystathionine  (cytosol)
   Genes: NODE_3_length_224018_cov_390.624977_101967_100753

19. S-Alkyl-L-cysteine alkylthiol-lyase (deaminating), EC 4.4.1.13, 4.4.1.6, 4.4.1.8
   H+ + H2O + S-Alkyl-L-cysteine => Pyruvate + NH3 + Alkyl thiol  (cytosol)
   Genes: NODE_3_length_224018_cov_390.624977_102018_100798

20. RS-CH2-CH(NH3+)COO- thiol-lyase (deaminating), EC 4.4.1.13, 4.4.1.6, 4.4.1.8
   H+ + H2O + S-Aryl-L-cysteine => Pyruvate + NH3 + RSH  (cytosol)
   Genes: NODE_3_length_224018_cov_390.624977_102018_100798

21. O-phosphorylhomoserine:selenocysteine Se-(3-amino-3-carboxypropyl)transferase, EC 2.5.1.48
   O-Phospho-L-homoserine + Selenocysteine => Phosphate + Selenocystathionine  (cytosol)
   Genes: NODE_3_length_224018_cov_390.624977_101967_100753